Isoquinoline alkaloid biosynthesis in Pyrococcus sp. ST04
Subsystem of Path2Models BMID000000142823, a genome-scale metabolic model of Pyrococcus sp. ST04. It holds 4 reactions and 5 genes.
The model assigns no subsystems; reactions are grouped by the KEGG pathway of their KEGG reaction, so a group may be only a fragment of its pathway. Arrows are two-way because the pipeline did not curate directions.

1. 3,4-Dihydroxy-L-phenylalanine carboxy-lyase, EC 4.1.1.25, 4.1.1.28
   H(+) + L-dopa zwitterion <=> CO(2) + dopamine  (intracellular)
   Genes: mfnA
   KEGG R02080

2. L-tyrosine carboxy-lyase (tyramine-forming), EC 4.1.1.25, 4.1.1.28
   H(+) + L-tyrosine zwitterion <=> CO(2) + tyramine  (intracellular)
   Genes: mfnA
   KEGG R00736

3. L-tyrosine:2-oxoglutarate aminotransferase, EC 2.6.1.1, 2.6.1.5, 2.6.1.57, 2.6.1.9
   2-oxoglutarate + L-tyrosine zwitterion <=> 3-(4-hydroxyphenyl)pyruvate + L-glutamate  (intracellular)
   Genes: PY04_RS03675 or PY04_RS08445 or PY04_RS02320 or hisC
   KEGG R00734

4. L-Tyrosine:oxygen oxidoreductase (deaminating), EC 1.4.3.2
   H(+) + H2O + dioxygen + L-tyrosine zwitterion <=> H(+) + NH4(+) + 3-(4-hydroxyphenyl)pyruvate + hydrogen peroxide  (intracellular)
   Genes: PY04_RS02320 or PY04_RS03675 or PY04_RS08445 or hisC
   KEGG R00729

Genes: mfnA, PY04_RS03675, PY04_RS08445, PY04_RS02320, hisC